One subsystem of BF_BR (itsamit/BovineGut), a genome-scale metabolic model of an organism or community that the file does not name: 73 reactions and 68 genes.
The model file names no subsystems; reactions are grouped by the subsystem or pathway that their identifiers have in BiGG, VMH, KEGG or MetaCyc, so a group may be only a fragment of its pathway.

reaction | equation | compartment | EC | gene rule | PMID
ATP:CMP phosphotransferase | CMP + ATP + H+ <-> CDP + ADP | c0br | 2.7.4.14, 2.7.4.25 | fig|6666666.1104739.peg.295 | -
ATP CDP phosphotransferase | CDP + ATP -> CTP + ADP | c0br | 2.7.4.6 | unknown gene | -
2 Deoxyuridine 5 triphosphate oxydized thioredoxin 2 oxidoreductase | trdrd + CTP -> dCTP + trdox + H2O | c0br | 1.17.4.2 | fig|6666666.1104739.peg.1235 | -
NADPH oxidized thioredoxin oxidoreductase | NADPH + H+ + trdox <-> NADP + trdrd | c0br | 1.6.4.5, 1.8.1.9 | fig|6666666.1104739.peg.1127 | -
2 Deoxyuridine 5 triphosphate oxydized thioredoxin 2 oxidoreductase | UTP + trdrd -> dUTP + H2O + trdox | c0br | 1.17.4.2 | fig|6666666.1104739.peg.1235 | -
dUTP nucleotidohydrolase | H2O + dUTP -> PPi + 2 H+ + dUMP | c0br | 3.6.1.19, 3.6.1.23 | fig|6666666.1104739.peg.471 or fig|6666666.1104739.peg.400 | -
ATP dUMP phosphotransferase | dUMP + ATP + H+ <-> dUDP + ADP | c0br | 2.7.4.4, 2.7.4.9 | fig|6666666.1104739.peg.264 or fig|6666666.1104739.peg.797 | -
5,10-Methylenetetrahydrofolate:dUMP C-methyltransferase | 5-10-Methylenetetrahydrofolate + dUMP <-> dTMP + Dihydrofolate | c0br | 2.1.1.45 | fig|6666666.1104739.peg.877 | -
ATP:dTMP phosphotransferase | dTMP + ATP + H+ <-> ADP + dTDP | c0br | 2.7.4.12, 2.7.4.13, 2.7.4.9 | fig|6666666.1104739.peg.1026 | -
UTP:ammonia ligase(ADP-forming) | ATP + NH3 + UTP <-> ADP + Phosphate + CTP + 2 H+ | c0br | 6.3.4.2 | fig|6666666.1104739.peg.180 or fig|6666666.1104739.peg.316 | -
CTP diphosphohydrolase (diphosphate-forming) | H2O + CTP -> PPi + CMP + 2 H+ | c0br | 3.6.1.-, 3.6.1.65, 3.6.1.8 | - | -
ATP dCMP phosphotransferase | dCMP + ATP + H+ <-> dCDP + ADP | c0br | 2.7.4.14, 2.7.4.25 | fig|6666666.1104739.peg.295 | -
(S)-Dihydroorotate amidohydrolase | S-Dihydroorotate + H2O <-> N-Carbamoyl-L-aspartate + H+ | c0br | 3.5.2.3 | fig|6666666.1104739.peg.243 | -
UTP L glutamine amido ligase ADP forming | H2O + ATP + L-Glutamine + UTP -> ADP + Phosphate + L-Glutamate + CTP + 2 H+ | c0br | 6.3.4.2 | fig|6666666.1104739.peg.180 or fig|6666666.1104739.peg.316 | -
hydrogen carbonate L glutamine amido ligase ADP forming carbamate phosphorylating | H2O + 2 ATP + L-Glutamine + H2CO3 -> 2 ADP + Phosphate + L-Glutamate + 2 H+ + Carbamoylphosphate | c0br | 6.3.5.5 | (fig|6666666.1104739.peg.795) and (fig|6666666.1104739.peg.794) | -
Carbamoyl-phosphate:L-aspartate carbamoyltransferase | L-Aspartate + Carbamoylphosphate -> Phosphate + H+ + N-Carbamoyl-L-aspartate | c0br | 2.1.3.2 | fig|6666666.1104739.peg.241 or fig|6666666.1104739.peg.242 | -
Deoxycytidine aminohydrolase | Deoxycytidine + H2O + H+ -> Deoxyuridine + NH3 | c0br | 3.5.4.14, 3.5.4.5 | fig|6666666.1104739.peg.141 | -
Cytidine-5'-monophosphate phosphohydrolase | H2O + CMP <-> Phosphate + Cytidine | c0br | 3.1.3.5, 3.1.3.91 | - | -
ITP:cytidine 5'-phosphotransferase | Cytidine + ITP <-> CMP + H+ + IDP | c0br | 2.7.1.48 | fig|6666666.1104739.peg.295 | -
Cytidine aminohydrolase | H2O + H+ + Cytidine -> Uridine + NH3 | c0br | 3.5.4.5 | fig|6666666.1104739.peg.141 | -
Cytidine:orthophosphate alpha-D-ribosyltransferase | Phosphate + Cytidine <-> Ribose 1-phosphate + Cytosine | c0br | 2.4.2.2 | - | -
Cytosine aminohydrolase | H2O + H+ + Cytosine -> NH3 + Uracil | c0br | 3.5.4.1 | - | -
UMP diphosphate phospho alpha D ribosyltransferase | Uracil + PRPP -> PPi + H+ + UMP | c0br | 2.4.2.9 | (fig|6666666.1104739.peg.1057) and unknown gene | -
ATP UMP phosphotransferase | ATP + H+ + UMP <-> ADP + UDP | c0br | 2.7.4.14, 2.7.4.22, 2.7.4.4 | fig|6666666.1104739.peg.264 or fig|6666666.1104739.peg.930 or fig|6666666.1104739.peg.797 | -
(S)-dihydroorotate:NAD+ oxidoreductase | NAD + S-Dihydroorotate <-> NADH + H+ + Orotate | c0br | 1.3.1.14, 1.3.3.2 | - | -
Orotidine 5 phosphate diphosphate phospho alpha D ribosyl transferase | Orotate + PRPP -> PPi + H+ + Orotidylic acid | c0br | 2.4.2.10 | fig|6666666.1104739.peg.247 or fig|6666666.1104739.peg.768 | -
orotidine 5 phosphate carboxy lyase UMP forming | Orotidylic acid + H+ -> UMP + CO2 | c0br | 4.1.1.23 | fig|6666666.1104739.peg.796 or fig|6666666.1104739.peg.244 | -
ATP:CMP phosphotransferase | ATP + CMP + H+ <-> ADP + CDP | c0bf | 2.7.4.14, 2.7.4.25 | fig|6666666.1032887.peg.3747 or fig|6666666.1032887.peg.3614 or fig|6666666.1032887.peg.2024 or fig|6666666.1032887.peg.1134 or fig|6666666.1032887.peg.3589 | -
ATP dCMP phosphotransferase | dCMP + ATP + H+ <-> dCDP + ADP | c0bf | 2.7.4.14, 2.7.4.25 | fig|6666666.1032887.peg.3614 or fig|6666666.1032887.peg.3747 or fig|6666666.1032887.peg.3589 or fig|6666666.1032887.peg.1134 or fig|6666666.1032887.peg.2024 | -
2'-Deoxycytidine 5'-monophosphate phosphohydrolase | H2O + dCMP -> Deoxycytidine + Phosphate | c0bf | 3.1.3.-, 3.1.3.5 | fig|6666666.1032887.peg.3433 or fig|6666666.1032887.peg.3974 | -
Deoxycytidine aminohydrolase | H2O + H+ + Deoxycytidine -> NH3 + Deoxyuridine | c0bf | 3.5.4.14, 3.5.4.5 | fig|6666666.1032887.peg.1299 or fig|6666666.1032887.peg.3054 | -
ATP:deoxyuridine 5'-phosphotransferase | Deoxyuridine + ATP <-> ADP + H+ + dUMP | c0bf | 2.7.1.21 | fig|6666666.1032887.peg.2035 | -
dCTP aminohydrolase (dUMP-forming) | 2 H2O + dCTP <-> PPi + NH3 + H+ + dUMP | c0bf | 3.5.4.30 | fig|6666666.1032887.peg.1299 | -
ATP dUMP phosphotransferase | ATP + H+ + dUMP <-> dUDP + ADP | c0bf | 2.7.4.4, 2.7.4.9 | fig|6666666.1032887.peg.3335 or fig|6666666.1032887.peg.1291 | -
2 Deoxyuridine 5 monophosphate phosphohydrolase | H2O + dUMP -> Phosphate + Deoxyuridine | c0bf | 3.1.3.5 | fig|6666666.1032887.peg.3433 or fig|6666666.1032887.peg.3974 | -
deoxyuridine:orthophosphate 2-deoxy-D-ribosyltransferase | Phosphate + Deoxyuridine <-> Uracil + deoxyribose-1-phosphate | c0bf | 2.4.2.1, 2.4.2.23, 2.4.2.3 | fig|6666666.1032887.peg.4025 or fig|6666666.1032887.peg.1067 | -
5,6-Dihydrouracil:NAD+ oxidoreductase | Hydrouracil + NAD <-> Uracil + NADH + H+ | c0bf | 1.3.1.1 | fig|6666666.1032887.peg.2375 | -
UMP diphosphate phospho alpha D ribosyltransferase | Uracil + PRPP -> PPi + H+ + UMP | c0bf | 2.4.2.9 | (fig|6666666.1032887.peg.1417) and unknown gene | -
Uridine 5'-monophosphate phosphohydrolase | H2O + UMP -> Uridine + Phosphate | c0bf | 3.1.3.5 | fig|6666666.1032887.peg.3974 or fig|6666666.1032887.peg.3433 | -
Uridine phosphate alpha D ribosyltransferase | Phosphate + Uridine <-> Uracil + Ribose 1-phosphate | c0bf | 2.4.2.2, 2.4.2.3 | fig|6666666.1032887.peg.4082 or fig|6666666.1032887.peg.557 | -
GTP:uridine 5'-phosphotransferase | GTP + Uridine <-> GDP + H+ + UMP | c0bf | 2.7.1.48 | fig|6666666.1032887.peg.3843 | -
ATP UMP phosphotransferase | ATP + H+ + UMP <-> ADP + UDP | c0bf | 2.7.4.14, 2.7.4.22, 2.7.4.4 | fig|6666666.1032887.peg.3335 or fig|6666666.1032887.peg.2638 or fig|6666666.1032887.peg.1291 | -
ATP:uridine 5'-phosphotransferase | ATP + Uridine <-> ADP + H+ + UMP | c0bf | 2.7.1.48 | fig|6666666.1032887.peg.3843 | -
ITP:uridine 5'-phosphotransferase | ITP + Uridine <-> H+ + IDP + UMP | c0bf | 2.7.1.48 | fig|6666666.1032887.peg.3843 | -
ITP:cytidine 5'-phosphotransferase | Cytidine + ITP <-> CMP + H+ + IDP | c0bf | 2.7.1.48 | fig|6666666.1032887.peg.1134 or fig|6666666.1032887.peg.3589 or fig|6666666.1032887.peg.2024 or fig|6666666.1032887.peg.3614 or fig|6666666.1032887.peg.3747 | -
5,10-Methylenetetrahydrofolate:dUMP C-methyltransferase | 5-10-Methylenetetrahydrofolate + dUMP -> dTMP + Dihydrofolate | c0bf | 2.1.1.45 | fig|6666666.1032887.peg.3037 | -
Thymidylate 5'-phosphohydrolase | dTMP + H2O -> Thymidine + Phosphate | c0bf | 3.1.3.35, 3.1.3.5 | fig|6666666.1032887.peg.3433 or fig|6666666.1032887.peg.3974 | -
ATP:thymidine 5'-phosphotransferase | ATP + Thymidine <-> ADP + H+ + dTMP | c0bf | 2.7.1.21 | fig|6666666.1032887.peg.2035 | -
ATP:dTMP phosphotransferase | H+ + ATP + dTMP -> dTDP + ADP | c0bf | 2.7.4.12, 2.7.4.13, 2.7.4.9 | unknown gene | -
dCMP aminohydrolase | H2O + H+ + dCMP -> dUMP + NH3 | c0bf | 3.5.4.12 | fig|6666666.1032887.peg.1416 | -
(S)-Dihydroorotate amidohydrolase | S-Dihydroorotate + H2O <-> N-Carbamoyl-L-aspartate + H+ | c0bf | 3.5.2.3 | fig|6666666.1032887.peg.3120 | -
2',3'-Cyclic CMP 3'-nucleotidohydrolase | 2',3'-Cyclic CMP + H2O -> 3'-CMP + H+ | c0bf | 3.1.4.16 | fig|6666666.1032887.peg.1967 | -
Cytidine-5'-monophosphate phosphohydrolase | H2O + CMP -> Phosphate + Cytidine | c0bf | 3.1.3.5, 3.1.3.91 | fig|6666666.1032887.peg.3974 or fig|6666666.1032887.peg.3433 | -
GTP:cytidine 5'-phosphotransferase | GTP + Cytidine <-> GDP + CMP + H+ | c0bf | 2.7.1.-, 2.7.1.48 | fig|6666666.1032887.peg.3843 | -
ATP:cytidine 5'-phosphotransferase | ATP + Cytidine <-> ADP + CMP + H+ | c0bf | 2.7.1.-, 2.7.1.213, 2.7.1.48 | fig|6666666.1032887.peg.3843 | -
UTP:cytidine 5'-phosphotransferase | UTP + Cytidine <-> UDP + CMP + H+ | c0bf | 2.7.1.48 | fig|6666666.1032887.peg.3843 | -
Cytidine aminohydrolase | H2O + H+ + Cytidine -> NH3 + Uridine | c0bf | 3.5.4.5 | fig|6666666.1032887.peg.1299 or fig|6666666.1032887.peg.3054 | -
2',3'-Cyclic UMP 3'-nucleotidohydrolase | 2',3'-Cyclic UMP + H2O -> 3'-UMP + H+ | c0bf | 3.1.4.16 | fig|6666666.1032887.peg.1967 | -
P1 P4 bis5 uridyl tetraphosphate uridylohydrolase | UppppU + H2O -> UTP + H+ + UMP | c0bf | 3.6.1.17 | fig|6666666.1032887.peg.4021 or fig|6666666.1032887.peg.2514 | -
UTP L glutamine amido ligase ADP forming | H2O + ATP + L-Glutamine + UTP -> ADP + Phosphate + L-Glutamate + CTP + 2 H+ | c0bf | 6.3.4.2 | fig|6666666.1032887.peg.1678 or fig|6666666.1032887.peg.2480 | -
2 Deoxyuridine 5 triphosphate oxydized thioredoxin 2 oxidoreductase | trdrd + CTP -> dCTP + trdox + H2O | c0bf | 1.17.4.2 | fig|6666666.1032887.peg.3230 or fig|6666666.1032887.peg.2443 or fig|6666666.1032887.peg.3231 | -
NADPH oxidized thioredoxin oxidoreductase | NADPH + H+ + trdox <-> NADP + trdrd | c0bf | 1.6.4.5, 1.8.1.9 | fig|6666666.1032887.peg.3549 | -
2 Deoxyuridine 5 triphosphate oxydized thioredoxin 2 oxidoreductase | UTP + trdrd -> dUTP + H2O + trdox | c0bf | 1.17.4.2 | fig|6666666.1032887.peg.2443 or fig|6666666.1032887.peg.3230 or fig|6666666.1032887.peg.3231 | -
dUTP nucleotidohydrolase | H2O + dUTP -> PPi + 2 H+ + dUMP | c0bf | 3.6.1.19, 3.6.1.23 | fig|6666666.1032887.peg.1079 or fig|6666666.1032887.peg.4032 | -
UTP:ammonia ligase(ADP-forming) | ATP + NH3 + UTP <-> ADP + Phosphate + CTP + 2 H+ | c0bf | 6.3.4.2 | fig|6666666.1032887.peg.1678 or fig|6666666.1032887.peg.2480 | -
hydrogen carbonate L glutamine amido ligase ADP forming carbamate phosphorylating | H2O + 2 ATP + L-Glutamine + H2CO3 -> 2 ADP + Phosphate + L-Glutamate + 2 H+ + Carbamoylphosphate | c0bf | 6.3.5.5 | (fig|6666666.1032887.peg.1297 or fig|6666666.1032887.peg.3179) and (fig|6666666.1032887.peg.3178) | -
Carbamoyl-phosphate:L-aspartate carbamoyltransferase | L-Aspartate + Carbamoylphosphate -> Phosphate + H+ + N-Carbamoyl-L-aspartate | c0bf | 2.1.3.2 | fig|6666666.1032887.peg.942 or fig|6666666.1032887.peg.941 | -
5,6-Dihydrouracil amidohydrolase | H2O + Hydrouracil -> 3-Ureidopropanoate + H+ | c0bf | 3.5.2.2 | fig|6666666.1032887.peg.253 or fig|6666666.1032887.peg.987 | -
5,6-Dihydrothymine:NAD+ oxidoreductase | Dihydrothymine + NAD <-> Thymine + NADH + H+ | c0bf | 1.3.1.1 | fig|6666666.1032887.peg.2375 | -
5,6-Dihydrothymine amidohydrolase | H2O + Dihydrothymine -> 3-Ureidoisobutyrate + H+ | c0bf | 3.5.2.2 | fig|6666666.1032887.peg.987 or fig|6666666.1032887.peg.253 | -
(S)-dihydroorotate:NAD+ oxidoreductase | NAD + S-Dihydroorotate <-> NADH + H+ + Orotate | c0bf | 1.3.1.14, 1.3.3.2 | - | -
Orotidine 5 phosphate diphosphate phospho alpha D ribosyl transferase | Orotate + PRPP -> PPi + H+ + Orotidylic acid | c0bf | 2.4.2.10 | fig|6666666.1032887.peg.3152 or fig|6666666.1032887.peg.3912 or fig|6666666.1032887.peg.2703 | -
orotidine 5 phosphate carboxy lyase UMP forming | Orotidylic acid + H+ -> UMP + CO2 | c0bf | 4.1.1.23 | fig|6666666.1032887.peg.3151 | -

Subsystem: Pyrimidine metabolism